Path2Models BMID000000142796: Phenylalanine metabolism
Organism: Campylobacter jejuni subsp. jejuni NCTC 11168-BN148
5 reactions and 4 genes.
The model assigns no subsystems; reactions are grouped by the KEGG pathway of their KEGG reaction, so a group may be only a fragment of its pathway. Arrows are two-way because the pipeline did not curate directions.

reaction | equation | compartment | EC | gene rule | PMID
MNXR32168_i: L-Phenylalanine:2-oxoglutarate aminotransferase | 2-oxoglutarate + L-phenylalanine <=> keto-phenylpyruvate + L-glutamate | intracellular | 2.6.1.1, 2.6.1.24, 2.6.1.42, 2.6.1.5, 2.6.1.57, 2.6.1.58, 2.6.1.60, 2.6.1.7, 2.6.1.9 | BN148_0317 or BN148_1437c or BN148_0762c | -
MNXR7121_i: L-phenylalanine:NAD+ oxidoreductase (deaminating) | H2O + NAD(+) + L-phenylalanine <=> H(+) + NADH(2-) + NH4(+) + keto-phenylpyruvate | intracellular | 1.4.1.20, 1.4.1.9 | BN148_0317 or BN148_0762c or BN148_1437c | -
MNXR10200_i: L-Phenylalanine:oxygen oxidoreductase (deaminating) | H2O + dioxygen + L-phenylalanine <=> NH4(+) + keto-phenylpyruvate + hydrogen peroxide | intracellular | 1.4.3.2 | BN148_0317 or BN148_0762c or BN148_1437c | -
MNXR8072_i: L-phenylalanine:pyruvate aminotransferase | pyruvate + L-phenylalanine <=> keto-phenylpyruvate + L-alanine zwitterion | intracellular | 2.6.1.58 | BN148_0317 or BN148_0762c or BN148_1437c | -
MNXR3787_i: N-Benzoylglycine amidohydrolase | benzoate + glycine <=> N-benzoylglycine + H2O | intracellular | 3.5.1.32 | BN148_0985c | -

Genes: BN148_0317, BN148_1437c, BN148_0762c, BN148_0985c